1717.498 (emmamglass/PATHGENN): Histidine metabolism
Organism: Corynebacterium diphtheriae
10 reactions and 13 genes.
The model file names no subsystems; reactions are grouped by the subsystem or pathway that their identifiers have in BiGG, VMH, KEGG or MetaCyc, so a group may be only a fragment of its pathway.
Identifiers like cds:CDC7B_1250 are KEGG genes, often of other species, which seem to stand in for this genome's matching genes.

reaction | equation | compartment | EC | gene rule | PMID
rxn19213_c: Phosphoribosyladenosine Triphosphate:Pyrophosphate Phosphoribosyltransferase | ATP + PRPP → Phosphoribosyl-ATP + PPi + H+ | cytosol | 2.4.2.17 | cds:CDC7B_1250 | -
rxn19898_c: Phosphoribosyl-Atp Pyrophosphatase | H2O + Phosphoribosyl-ATP → Phosphoribosyl-AMP + PPi + 2 H+ | cytosol | 3.6.1.31 | cdi:DIP1257 | -
rxn30697_c: 1-(5-phospho-D-ribosyl)-AMP 1,6-hydrolase | H2O + Phosphoribosyl-AMP ⇌ phosphoribosylformiminoaicar-phosphate | cytosol | 3.5.4.19 | cdi:DIP1557 | -
rxn20608_c: 1-(5-Phosphoribosyl)-5-[(5-Phosphoribosylamino)Methylideneamino]Imidazole-4-Carboxamide Ketol-Isomerase | phosphoribosylformiminoaicar-phosphate ⇌ phosphoribulosylformimino-AICAR-phosphate | cytosol | 5.3.1.16 | bfm:BP422_22365 | -
rxn19830_c: GLUTAMIDOTRANS-RXN | phosphoribulosylformimino-AICAR-phosphate + L-Glutamine → L-Glutamate + H+ + D-erythro-imidazol-glycerol-phosphate + AICAR | cytosol | 2.4.2.-, 4.1.3.-, 4.3.2.10 | cdi:DIP1561 or cdw:CDPW8_1547 | -
rxn38148_c: 5-Amino-2-oxopentanoate:2-oxoglutarate aminotransferase | L-Glutamate + imidazole acetol-phosphate ⇌ 2-Oxoglutarate + L-histidinol-phosphate | cytosol | 2.6.1.9 | cds:CDC7B_1563 or cdi:DIP1681 or cdr:CDHC03_0150 | -
rxn30698_c: HISTIDPHOS-RXN | L-histidinol-phosphate + H2O → L-Histidinol + Phosphate | cytosol | 3.1.3.15 | ckp:ckrop_1443 or cdp:CD241_0679 | -
rxn19896_c: Histidinol dehydrogenase | NAD + L-Histidinol ⇌ NADH + H+ + L-Histidinal | cytosol | 1.1.1.23 | cds:CDC7B_1564 | -
rxn19892_c: Histidinal dehydrogenase | L-Histidinal + H2O + NAD ⇌ L-Histidine + NADH + 2 H+ | cytosol | 1.1.1.23 | cds:CDC7B_1564 | -
rxn30708_c: D-erythro-1-(Imidazol-4-yl)glycerol 3-phosphate hydro-lyase | D-erythro-imidazol-glycerol-phosphate → imidazole acetol-phosphate + H2O | cytosol | 4.2.1.19 | cdz:CD31A_1580 | -

Genes: cdz:CD31A_1580, cds:CDC7B_1250, cdi:DIP1257, cdi:DIP1561, cdw:CDPW8_1547, ckp:ckrop_1443, cdp:CD241_0679, bfm:BP422_22365, cds:CDC7B_1563, cdi:DIP1681, cdr:CDHC03_0150, cdi:DIP1557, cds:CDC7B_1564